Oscillatoria-nigro-viridis (paromita98/RECONSTRUCTION-OF-GENOME-SCALE-METABOLIC-MODEL): ARGSYN-SUCC-PWY
Organism: an organism or community that the file does not name
5 reactions and 5 genes.

reaction | equation | compartment | EC | gene rule | PMID
rxn00414_c0: hydrogen-carbonate:L-glutamine amido-ligase (ADP-forming, carbamate-phosphorylating) | H2O + 2 ATP + L-Glutamine + H2CO3 → Phosphate + 2 H+ + 2 ADP + L-Glutamate + Carbamoylphosphate | cytosol | 6.3.5.5, 2.7.2.9 | NC_019729_1_1273308_1276613 and NC_019729_1_3438880_3437783 | -
rxn02944_c0: N2-succinyl-L-ornithine:2-oxoglutarate 5-aminotransferase | 2-Oxoglutarate + N2-Succinyl-L-ornithine ⇌ L-Glutamate + N-Succinyl-L-glutamate 5-semialdehyde | cytosol | 2.6.1.81 | NC_019729_1_7350231_7349026 | -
rxn01434_c0: L-Citrulline:L-aspartate ligase (AMP-forming) | ATP + L-Aspartate + Citrulline → PPi + 2 H+ + AMP + L-Argininosuccinate | cytosol | 6.3.4.5 | NC_019729_1_2628151_2626955 | -
rxn00802_c0: 2-(Nomega-L-arginino)succinate arginine-lyase (fumarate-forming) | L-Argininosuccinate ⇌ Fumarate + L-Arginine | cytosol | 4.3.2.1 | NC_019729_1_3469959_3471329 | -
rxn07456_c0: rxn07456 | NH3 + 2 ATP + H2CO3 → Phosphate + 2 H+ + 2 ADP + Carbamoylphosphate | cytosol | 6.3.5.5, 2.7.2.9 | NC_019729_1_1273308_1276613 and NC_019729_1_3438880_3437783 | -

Genes: NC_019729_1_1273308_1276613, NC_019729_1_3438880_3437783, NC_019729_1_3469959_3471329, NC_019729_1_2628151_2626955, NC_019729_1_7350231_7349026